One subsystem of AGORA2 Klebsiella pneumoniae UHKPC26, a genome-scale metabolic model of Klebsiella pneumoniae UHKPC26, version 2.01: 5 reactions and 3 genes.
Reactions are grouped by the subsystem they have in other AGORA2 strains.

1. salicylate,NADH:oxygen oxidoreductase, EC 1.14.13.1
   4-Hydroxymethylsalicylate + 2 proton + Nicotinamide adenine dinucleotide - reduced + O2 → 4-Hydroxymethylcatechol + Carbon dioxide + Water + Nicotinamide adenine dinucleotide  (cytoplasm)
   Genes: HK34_RS00475

2. salicylate,NADH:oxygen oxidoreductase, EC 1.14.13.1
   2 proton + m-Cresotic acid + Nicotinamide adenine dinucleotide - reduced + O2 → 4-Methylcatechol + Carbon dioxide + Water + Nicotinamide adenine dinucleotide  (cytoplasm)
   Genes: HK34_RS00475

3. Spore photoproduct lyase (EC 4.1.99.-)
   2-Methylnaphthalene + Fumarate → Naphthyl-2-methyl-succinic acid  (cytoplasm)
   Genes: WP_002916855.1

4. Acetyl-CoA:acetoacetyl-CoA transferase, alpha subunit (EC 2.8.3.8), EC 2.8.3.-
   Naphthyl-2-methyl-succinic acid + Succinyl-CoA ⇌ Naphthyl-2-methyl-succinyl-CoA + Succinate  (cytoplasm)
   Genes: HK34_RS00300 and HK34_RS00300

5. salicylate,NADH:oxygen oxidoreductase, EC 1.14.13.1
   3-Methylsalicylate + 2 proton + Nicotinamide adenine dinucleotide - reduced + O2 → 3-Methylcatechol + Carbon dioxide + Water + Nicotinamide adenine dinucleotide  (cytoplasm)
   Genes: HK34_RS00475

Genes: HK34_RS00475, WP_002916855.1, HK34_RS00300

Subsystem: Naphthalene degradation